Pathway: Cationic antimicrobial peptide (CAMP) resistance - Psychrobacter sp. G
KEGG pathway pso01503
Organism: Psychrobacter sp. G (Prokaryotes > Bacteria > other Gammaproteobacteria > Psychrobacter)
The steps and any description are KEGG's general ones. This genome's genes are matched to them by orthology.
Class: Human Diseases > Drug resistance: antimicrobial

Cationic antimicrobial peptides (CAMPs) play an important role in host defense against microbial infection and are key components of the innate immune response. These are found among all classes of life ranging from prokaryotes to humans. In addition to the natural peptides, thousands of synthetic variants have been produced. CAMPs weaken the integrity of the bacterial inner and outer membranes and subsequently kill bacterial cells. On the other hand, bacteria have developed a number of mechanisms against CAMPs. These resistance mechanisms include decreased affinity to CAMPs by substitution of anionic cell surface constituents with cationic molecules; biosynthesis and crosslinking of cell envelope components; external trapping mechanisms that bind or neutralize the CAMPs by direct secretion of proteins, or the release of CAMPs binding molecules from the host cell surface; membrane efflux pumps; and production of peptidases.

Interactions and regulation (reference wiring, genes placed by orthology):
- PSYCG_09085 [acrA]/PSYCG_12965 [acrA] binds PSYCG_09090 [acrB]/PSYCG_12960 [acrB].
- The complex of PSYCG_09085 [acrA]/PSYCG_12965 [acrA] + PSYCG_09090 [acrB]/PSYCG_12960 [acrB] binds PSYCG_05445 [tolC].
- PSYCG_08800 [lpxA] activates KDO2-lipid A.

Genes:
- PSYCG_06525: phosphatidylethanolamine Kdo2-lipid A phosphoethanolamine transferase [K03760; EC 2.7.8.43]
- PSYCG_06410: histidine kinase [K07640; EC 2.7.13.3]
- PSYCG_00990: serine protease [K04771; EC 3.4.21.107]
- PSYCG_00850: alkali-inducible disulfide interchange protein [K03673; EC 1.8.4.15]
- PSYCG_09085: membrane protein [K03585]
- PSYCG_12965: hemolysin D [K03585]
- PSYCG_09090: multidrug transporter [K18138]
- PSYCG_12960: ACR/RND family transmembrane transporter [K18138]
- PSYCG_05445: transporter [K12340]
- PSYCG_08800: UDP-N-acetylglucosamine acyltransferase [K00677; EC 2.3.1.129]
